Generated from the BioCyc Pathway/Genome Database Methylococcus capsulatus Bath (xinlia/BuildGEM), a genome-scale metabolic model of an organism or community that the file does not name: subsystems with one or two reactions (part 2 of 2)
The model file names no subsystems; reactions are grouped by the subsystem or pathway that their identifiers have in BiGG, VMH, KEGG or MetaCyc, so a group may be only a fragment of its pathway.

glycerol degradation V
- glycerol + NAD+ -> H+ + dihydroxyacetone + NADH in the CCO-CYTOSOL. Glycerol:NAD+ oxidoreductase (EC 1.1.1.6), no gene assigned.

Pyruvate metabolism
- (S)-malate + NAD+ -> pyruvate + CO2 + NADH in the CCO-CYTOSOL. 1.1.1.39-RXN (EC 1.1.1.38), encoded by MCA1836.

L-threonine biosynthesis
- L-homoserine + ATP -> H+ + O-phospho-L-homoserine + ADP in the CCO-CYTOSOL. ATP:L-homoserine O-phosphotransferase (EC 2.7.1.39), no gene assigned.
- O-phospho-L-homoserine + H2O -> phosphate + L-threonine in the CCO-CYTOSOL. O-Phospho-L-homoserine phospho-lyase (adding water) (EC 4.2.3.1), encoded by MCA0596.

methylgallate degradation
- oxaloacetate + H+ -> pyruvate + CO2 in the CCO-CYTOSOL. Oxaloacetate carboxy-lyase (EC 4.1.1.112), encoded by MCA2481 or MCA2480 or MCA2479.

flavin biosynthesis II (archaea)
- 5-amino-6-(5-phospho-D-ribitylamino)uracil + H2O -> 5-amino-6-(D-ribitylamino)uracil + phosphate in the CCO-CYTOSOL. pyrimidine phosphatase (EC 3.1.3.104), no gene assigned.
- D-ribulose 5-phosphate <-> H+ + formate + 1-deoxy-L-glycero-tetrulose 4-phosphate in the CCO-CYTOSOL. 3,4-Dihydroxy-2-butanone 4-phosphate synthase (EC 4.1.99.12), encoded by MCA1656.

jadomycin biosynthesis
- ATP + acetyl-CoA + hydrogencarbonate -> ADP + phosphate + malonyl-CoA + H+ in the CCO-CYTOSOL. Acetyl-CoA:carbon-dioxide ligase (ADP-forming) (EC 6.4.1.2), encoded by MCA2493 or MCA1804 or MCA1046 or MCA1045.

Starch and sucrose metabolism
- H2O + sucrose -> beta-D-fructofuranose + alpha-D-glucopyranose in the CCO-CYTOSOL. Sucrose alpha-glucohydrolase (EC 3.2.1.20, 3.2.1.26, 3.2.1.48), encoded by MCA0942.
- H2O + UDP-alpha-D-glucose -> alpha-D-glucopyranose 1-phosphate + 2 H+ + UMP in the CCO-CYTOSOL. UDP-glucose glucophosphohydrolase (EC 3.6.1.45, 3.6.1.8, 3.6.1.9), encoded by MCA0046.

heterolactic fermentation
- phosphate + D-xylulose 5-phosphate -> H2O + D-glyceraldehyde 3-phosphate + acetyl phosphate in the CCO-CYTOSOL. D-Xylulose 5-phosphate D-glyceraldehyde-3-phosphate-lyase (EC 4.1.2.9), encoded by MCA1587.

preQ0 biosynthesis
- 7,8-dihydroneopterin 3'-triphosphate + H2O -> 6-carboxy-5,6,7,8-tetrahydropterin + acetaldehyde + triphosphate + H+ in the CCO-CYTOSOL. 6-carboxytetrahydropterin synthase (EC 4.1.2.50), encoded by MCA2527.

CoA Catabolism
- AMP + 2 H+ + 4'-phosphopantetheine -> 3'-dephospho-CoA + H2O in the CCO-CYTOSOL. Pyrophasphatase (dephospho-CoA) (EC 3.6.1.9), encoded by MCA0066.

C5-Branched dibasic acid metabolism
- ATP + CoA + itaconate <-> ADP + itaconyl-CoA + phosphate in the CCO-CYTOSOL. Itaconate  CoA ligase  ADP forming   mitochondrial (EC 6.2.1.5), encoded by (MCA0968 and MCA0967) or (MCA1741 and MCA1740).

Methane metabolism
- 5,10-methenyltetrahydromethanopterin + H2O -> H+ + 5-formyl-tetrahydromethanopterin in the CCO-CYTOSOL. 3.5.4.27-RXN, encoded by MCA2863.

Peptidoglycan biosynthesis
- UDP-N-acetyl-alpha-D-muramoyl-L-alanyl-gamma-D-glutamyl-L-lysine + D-alanyl-D-alanine + ATP -> H+ + UDP-N-acetyl-alpha-D-muramoyl-L-alanyl-gamma-D-glutamyl-L-lysyl-D-alanyl-D-alanine + phosphate + ADP in the CCO-CYTOSOL. 6.3.2.10-RXN, encoded by MCA1294.

UDP-alpha-D-galacturonate biosynthesis I (from UDP-D-glucuronate)
- UDP-alpha-D-galacturonate -> UDP-alpha-D-glucuronate in the CCO-CYTOSOL. UDPglucuronate 4-epimerase (EC 5.1.3.6), encoded by MCA2449.

glyoxylate assimilation
- (3S)-citramalyl-CoA <-> pyruvate + acetyl-CoA in the CCO-CYTOSOL. (3S)-Citramalyl-CoA pyruvate-lyase (EC 4.1.3.25), encoded by MCA1739.

superpathway of pyrimidine ribonucleosides salvage
- ATP + CMP <-> ADP + CDP in the CCO-CYTOSOL. ATP:CMP phosphotransferase (EC 2.7.4.14, 2.7.4.25), encoded by MCA1414.
- ATP + CDP -> ADP + CTP in the CCO-CYTOSOL. ATP:nucleoside-diphosphate phosphatransferase (EC 2.7.4.6), encoded by MCA2886.

L-isoleucine biosynthesis II
- citraconate + H2O -> (2R,3S)-3-methylmalate in the CCO-CYTOSOL. RXN-7744, encoded by MCA2065 or MCA2064.

cinnamate and 3-hydroxycinnamate degradation to 2-hydroxypentadienoate
- cinnamate + NADH + dioxygen + H+ -> (2E)-3-(5,6-dihydroxycyclohexa-1,3-dien-1-yl)prop-2-enoate + NAD+ in the CCO-CYTOSOL. trans-Cinnamate,NADH:oxygen oxidoreductase (2,3-hydroxylating) (EC 1.14.12.19), encoded by MCA0987.

L-glutamate biosynthesis IV
- L-glutamine + 2-oxoglutarate + NADH + H+ -> 2 L-glutamate + NAD+ in the CCO-CYTOSOL. L-glutamate:NAD+ oxidoreductase (transaminating) (EC 1.4.1.14), encoded by MCA2127 or MCA0542 or MCA0472 or MCA2202 or MCA1684 or MCA1030 or MCA2040 or MCA2039.

sucrose degradation V (sucrose alpha-glucosidase)
- beta-D-fructofuranose 1-phosphate <-> glycerone phosphate + D-glyceraldehyde in the CCO-CYTOSOL. D-Fructose 1-phosphate D-glyceraldehyde-3-phosphate-lyase (EC 4.1.2.13), encoded by MCA3047 or MCA3041.

polyisoprenoid biosynthesis (E. coli)
- (2E,6E)-farnesyl diphosphate + 8 3-methylbut-3-en-1-yl diphosphate -> di-trans,octa-cis-undecaprenyl diphosphate + 8 diphosphate in the CCO-CYTOSOL. di-trans,poly-cis-Decaprenyl-diphosphate:isopentenyl-diphosphate (EC 2.5.1.31), encoded by MCA0571.

chitin degradation II (Vibrio)
- N,N'-diacetylchitobiose + H2O -> 2 N-Acetyl-D-glucosamine in the CCO-CYTOSOL. Hexosaminidase (EC 3.2.1.52), encoded by MCA1984.

superpathway of L-serine and glycine biosynthesis I
- O-phospho-L-serine + H2O -> L-serine + phosphate in the CCO-CYTOSOL. L-O-Phosphoserine phosphohydrolase (EC 3.1.3.3), encoded by MCA1267.

pyrimidine deoxyribonucleotides biosynthesis from CTP
- dCDP + H2O <-> dCMP + phosphate + H+ in the CCO-CYTOSOL. dCDP nucleotidohydrolase (EC 3.6.1.6), encoded by MCA1414.

cholesterol biosynthesis I
- 5alpha-cholesta-7,24-dien-3beta-ol + NADPH + H+ -> lathosterol + NADP+ in the CCO-CYTOSOL. lanosterol D24-reductase (EC 1.3.1.72), encoded by MCA1404.

sulfolactate degradation III
- L-cysteate + 2-oxoglutarate -> 3-sulfopyruvate + L-glutamate in the CCO-CYTOSOL. L-Cysteate:2-oxoglutarate aminotransferase (EC 2.6.1.1), encoded by MCA2202.

staphyloxanthin biosynthesis
- 2 (2E,6E)-farnesyl diphosphate -> presqualene diphosphate + diphosphate in the CCO-CYTOSOL. Farnesyl-diphosphate:farnesyl-diphosphate farnesyltransferase (EC 2.5.1.103), encoded by MCA0813.

L-cysteine biosynthesis IX (Trichomonas vaginalis)
- 3-phospho-D-glycerate + NAD+ -> H+ + 3-phosphooxypyruvate + NADH in the CCO-CYTOSOL. 3-Phospho-D-glycerate:NAD+ 2-oxidoreductase (EC 1.1.1.95), no gene assigned.
- L-glutamate + 3-phosphooxypyruvate -> O-phospho-L-serine + 2-oxoglutarate in the CCO-CYTOSOL. 3-Phosphoserine:2-oxoglutarate aminotransferase (EC 2.6.1.52), encoded by MCA1420.

formaldehyde oxidation VI (H4MPT pathway)
- formaldehyde + tetrahydromethanopterin -> 5,10-methylene-tetrahydromethanopterin + H2O in the CCO-CYTOSOL. rxn07847 (EC 4.2.1.147), encoded by MCA2866.

pyrimidine deoxyribonucleotides de novo biosynthesis II
- H+ + H2O + dCTP -> ammonium + dUTP in the CCO-CYTOSOL. dCTP aminohydrolase (EC 3.5.4.13), encoded by MCA0053.

formaldehyde assimilation II (assimilatory RuMP Cycle)
- hexulose 6-phosphate <-> beta-D-fructofuranose 6-phosphate in the CCO-CYTOSOL. 3-hexulose-6-phosphate isomerase (EC 5.3.1.27), encoded by MCA3050 or MCA3044 or MCA2738.
- hexulose 6-phosphate <-> D-ribulose 5-phosphate + formaldehyde in the CCO-CYTOSOL. D-arabino-3-Hexulose 6-phosphate formaldehyde-lyase (EC 4.1.2.43), encoded by MCA3049 or MCA3043 or MCA2738.

S-adenosyl-L-methionine cycle I
- S-ribosyl-L-homocysteine + adenine -> S-adenosyl-L-homocysteine + H2O in the CCO-CYTOSOL. S-Adenosyl-L-homocysteine homocysteinylribohydrolase (EC 3.2.2.9), encoded by MCA0811.

glycine biosynthesis III
- L-alanine + glyoxylate <-> pyruvate + glycine in the CCO-CYTOSOL. L-Alanine:glyoxylate aminotransferase (EC 2.6.1.44), encoded by MCA0563 or MCA1406.

queuosine biosynthesis
- preQ0 + 2 NADPH + 3 H+ -> preQ1 + 2 NADP+ in the CCO-CYTOSOL. queuine:NADP+ oxidoreductase (EC 1.7.1.13), encoded by MCA2441.

inosine-5'-phosphate biosynthesis III
- 5-amino-1-(5-phospho-D-ribosyl)imidazole-4-carboxamide + formate + ATP -> 5-formamido-1-(5-phospho-D-ribosyl)-imidazole-4-carboxamide + ADP + phosphate in the CCO-CYTOSOL. 5-formaminoimidazole-4-carboxamide-1-beta-D-ribofuranosyl (EC 6.3.4.23), encoded by MCA1747.

ammonia assimilation cycle III
- 2 L-glutamate + NADP+ <-> L-glutamine + 2-oxoglutarate + NADPH + H+ in the CCO-CYTOSOL. L-Glutamate:NADP+ oxidoreductase (transaminating) (EC 1.4.1.13), encoded by MCA2127 or MCA0542 or MCA0472 or MCA2202 or MCA1684 or MCA1030 or MCA2040 or MCA2039.
- ammonium + L-glutamate + ATP -> H+ + L-glutamine + ADP + phosphate in the CCO-CYTOSOL. L-Glutamate:ammonia ligase (ADP-forming) (EC 6.3.1.2), encoded by MCA1677.

peptidoglycan biosynthesis II (staphylococci)
- Und-PP-MurNAc-L-Ala-gamma-D-Glu-L-Lys-D-Ala-D-Ala + UDP-N-acetyl-alpha-D-glucosamine -> H+ + Und-PP-[beta-D-GlcNAc-(1->4)]-MurNAc-L-Ala-gamma-D-Glu-L-Lys-D-Ala-D-Ala + UDP in the CCO-CYTOSOL. MurG transferase (EC 2.4.1.227), encoded by MCA2429.

pentose phosphate pathway (non-oxidative branch) II
- D-sedoheptulose 7-phosphate + diphosphate <-> D-sedoheptulose 1,7-bisphosphate + phosphate + H+ in the CCO-CYTOSOL. RXN-21730 (EC 2.7.1.90), encoded by MCA1251.

L-glutamate biosynthesis III
- L-glutamate + H2O + NADP+ -> ammonium + 2-oxoglutarate + NADPH + H+ in the CCO-CYTOSOL. L-Glutamate:NADP+ oxidoreductase (deaminating) (EC 1.4.1.4), encoded by MCA2202 or MCA2040 or MCA2039 or MCA1684 or MCA1030.

O-antigen building blocks biosynthesis (E. coli)
- UTP + N-acetyl-alpha-D-glucosamine 1-phosphate + H+ -> UDP-N-acetyl-alpha-D-glucosamine + diphosphate in the CCO-CYTOSOL. UTP:N-acetyl-alpha-D-glucosamine-1-phosphate uridylyltransferase (EC 2.7.7.23), encoded by MCA0014.
- L-glutamine + beta-D-fructofuranose 6-phosphate <-> L-glutamate + D-glucosamine 6-phosphate in the CCO-CYTOSOL. D-fructose-6-phosphate amidotransferase (EC 2.6.1.16), encoded by MCA1627 or MCA0015.

hydrogen oxidation II (aerobic, NAD)
- NAD+ + H2 <-> NADH + H+ in the CCO-CYTOSOL. Hydrogen:NAD+ oxidoreductase (EC 1.12.1.2), encoded by MCA2725 or MCA2724 or MCA0114.

stearate biosynthesis I (animals and fungi)
- stearoyl-CoA + H2O -> H+ + stearate + CoA in the CCO-CYTOSOL. fatty-acid-CoA thioesterase (octadecanoate) (EC 3.1.2.2), encoded by MCA1401.
- (3R)-3-hydroxyoctadecanoyl-CoA + NADP+ <-> 3-oxooctadecanoyl-CoA + NADPH + H+ in the CCO-CYTOSOL. 3-oxo-stearoyl-CoA-reductase (EC 1.1.1.-), encoded by MCA2001 or MCA0927.

pyruvate fermentation to acetate and lactate I
- pyruvate + CoA + NAD+ -> acetyl-CoA + CO2 + NADH in the CCO-CYTOSOL. pyruvate:NAD+ 2-oxidoreductase (CoA-acetylating) (EC 1.2.1.104), encoded by MCA3002 or MCA3001 or MCA3000.

NAD/NADH phosphorylation and dephosphorylation
- NAD+ + NADPH -> NADH + NADP+ in the CCO-CYTOSOL. NADPH:NAD+ oxidoreductase (B-specific) (EC 1.6.1.1, 1.6.1.2, 1.6.1.3), encoded by MCA1859 or MCA2768 or MCA2767.

Lipopolysaccharide biosynthesis
- ADP-D-glycero-beta-D-manno-heptose <-> ADP-L-glycero-beta-D-manno-heptose in the CCO-CYTOSOL. 5.1.3.20-RXN, no gene assigned.

GDP-D-glycero-alpha-D-manno-heptose biosynthesis
- D-sedoheptulose 7-phosphate <-> D-glycero-D-manno-heptose 7-phosphate in the CCO-CYTOSOL. D-glycero-D-manno-heptose 7-phosphate aldose-ketose-isomerase (EC 5.3.1.28), encoded by MCA0183.

Phylloquinone biosynthesis
- S-adenosyl-L-homocysteine + H+ + phylloquinone -> S-adenosyl-L-methionine + demethylphylloquinone in the CCO-CYTOSOL. Demethylphylloquinone methyltransferase (EC 2.1.1.163), encoded by MCA2017.

NAD phosphorylation and dephosphorylation
- NAD+ + ATP -> H+ + NADP+ + ADP in the CCO-CYTOSOL. ATP:NAD+ 2'-phosphotransferase (EC 2.7.1.-, 2.7.1.23), encoded by MCA2768 or MCA2767 or MCA1859.

noradrenaline and adrenaline degradation
- (R)-3,4-dihydroxyphenylglycol + NAD+ <-> 3,4-dihydroxyphenylglycolaldehyde + NADH + H+ in the CCO-CYTOSOL. 3,4-Dihydroxyphenylethyleneglycol:NAD+ oxidoreductase (EC 1.1.1.1), encoded by MCA0775.

sulfate activation for sulfonation
- adenosine 5'-phosphosulfate + ATP -> H+ + 3'-phosphoadenylyl-sulfate + ADP in the CCO-CYTOSOL. ATP:adenylylsulfate 3'-phosphotransferase (EC 2.7.1.25), encoded by MCA2983 or MCA2628 or MCA2204.

Sulfur metabolism
- 3'-phosphoadenylyl-sulfate + H2O -> adenosine 5'-phosphosulfate + phosphate in the CCO-CYTOSOL. 3'-Phospho-5'-adenylyl sulfate 3'(2')-phosphohydrolase, encoded by MCA2628 or MCA2204 or MCA2983.

pyrimidine deoxyribonucleotide phosphorylation
- ATP + dCMP -> ADP + dCDP in the CCO-CYTOSOL. ATP:CMP phosphotransferase (EC 2.7.4.13, 2.7.4.14, 2.7.4.25), encoded by MCA1414.

Alanine and Aspartate Metabolism
- L-aspartate + H2O + dioxygen -> hydrogen peroxide + ammonium + oxaloacetate in the CCO-CYTOSOL. L-aspartate oxidase (EC 1.4.3.16, 1.4.3.2), encoded by MCA1472.
- L-aspartate + pyruvate <-> L-alanine + oxaloacetate in the CCO-CYTOSOL. E L-alanine-alpha-keto acid aminotransferase (EC 2.6.1.12), encoded by MCA0563 or MCA1406.

L-methionine biosynthesis I
- L-homoserine + succinyl-CoA <-> O-succinyl-L-homoserine + CoA in the CCO-CYTOSOL. Succinyl-CoA:L-homoserine O-succinyltransferase (EC 2.3.1.46), encoded by MCA1876.
- 5-methyltetrahydropteroyl tri-L-glutamate + L-homocysteine -> tetrahydropteroyl tri-L-glutamate + L-methionine in the CCO-CYTOSOL. 5-methyltetrahydropteroyltri-L-glutamate:L-homocysteine S-methyltransferase (EC 2.1.1.14), encoded by MCA1545 or MCA2260.

thiamine salvage II
- 4-methyl-5-(2-phosphooxyethyl)thiazole + 4-amino-2-methyl-5-(diphosphooxymethyl)pyrimidine + H+ -> thiamine phosphate + diphosphate in the CCO-CYTOSOL. 2-Methyl-4-amino-5-hydroxymethylpyrimidine-diphosphate:4-methyl-5- (EC 2.5.1.3), encoded by MCA2999.
- ATP + 4-amino-2-methyl-5-pyrimidinemethanol <-> H+ + ADP + 4-amino-2-methyl-5-(phosphooxymethyl)pyrimidine in the CCO-CYTOSOL. ATP:4-amino-5-hydroxymethyl-2-methylpyrimidine 5-phosphotransferase (EC 2.7.1.49), encoded by MCA0629.

thiamine diphosphate biosynthesis II (Bacillus)
- thiamine phosphate + ATP -> thiamine diphosphate + ADP in the CCO-CYTOSOL. ATP:thiamin-phosphate phosphotransferase (EC 2.7.4.16), encoded by MCA1653.

glycogen biosynthesis I (from ADP-D-Glucose)
- H+ + alpha-D-glucopyranose 1-phosphate + ATP -> ADP-alpha-D-glucose + diphosphate in the CCO-CYTOSOL. ATP:alpha-D-glucose-1-phosphate adenyltransferase (EC 2.7.7.27), encoded by MCA1474.

Tryptophan metabolism
- H+ + (indol-3-yl)pyruvate -> CO2 + (indol-3-yl)acetaldehyde in the CCO-CYTOSOL. 4.1.1.74-RXN, encoded by MCA0996.

superpathway of adenosylcobalamin salvage from cobinamide II
- adenosylcobinamide + H2O <-> (R)-1-aminopropan-2-ol + adenosylcobyrate in the CCO-CYTOSOL. Adenosyl cobinamide amidohydrolase (EC 3.5.1.90), encoded by MCA2288 or MCA2287.

spermine biosynthesis
- S-adenosyl-L-methionine + H+ -> S-adenosyl 3-(methylsulfanyl)propylamine + CO2 in the CCO-CYTOSOL. S-Adenosyl-L-methionine carboxy-lyase (EC 4.1.1.50), encoded by MCA1749.
- H+ + spermine + S-methyl-5'-thioadenosine -> spermidine + S-adenosyl 3-(methylsulfanyl)propylamine in the CCO-CYTOSOL. S-Adenosylmethioninamine:putrescine 3-aminopropyltransferase (EC 2.5.1.22), encoded by MCA2046 or MCA1034.

L-cysteine degradation III
- L-cysteine + 2-oxoglutarate <-> 2-oxo-3-sulfanylpropanoate + L-glutamate in the CCO-CYTOSOL. L-Cysteine:2-oxoglutarate aminotransferase (EC 2.6.1.3), encoded by MCA2202.

L-arginine biosynthesis II (acetyl cycle)
- L-glutamate + N-acetyl-L-ornithine -> N-acetyl-L-glutamate + L-ornithine in the CCO-CYTOSOL. N2-Acetyl-L-ornithine:L-glutamate N-acetyltransferase (EC 2.3.1.35), encoded by MCA2083 or MCA1679.

L-threonine degradation V
- L-threonine -> 2-oxobutanoate + ammonium in the CCO-CYTOSOL. L-threonine ammonia-lyase (EC 4.3.1.19), encoded by MCA0354.

3-phenylpropanoate and 3-(3-hydroxyphenyl)propanoate degradation to 2-hydroxypentadienoate
- 3-phenylpropanoate + NADH + dioxygen + H+ -> 3-(5,6-dihydroxycyclohexa-1,3-dien-1-yl)propanoate + NAD+ in the CCO-CYTOSOL. 3-phenylpropanoate,NADH:oxygen oxidoreductase (2,3-hydroxylating) (EC 1.14.12.19), encoded by MCA0987.

adenine and adenosine salvage III
- hypoxanthine + 5-phospho-alpha-D-ribose 1-diphosphate -> IMP + diphosphate in the CCO-CYTOSOL. IMP:pyrophosphate phosphoribosyltransferase (EC 2.4.2.8), encoded by MCA1985.

S-methyl-5'-thioadenosine degradation I
- 5-(methylsulfanyl)-D-ribose + adenine -> S-methyl-5'-thioadenosine + H2O in the CCO-CYTOSOL. Methylthioadenosine methylthioribohydrolase (EC 3.2.2.16, 3.2.2.9), encoded by MCA0811.

Pyruvate Met
- acetyl phosphate + H2O -> acetate + H+ + phosphate in the CCO-CYTOSOL. Acylphosphatase (2) (EC 3.6.1.7), encoded by MCA0713.

hydrogen sulfide biosynthesis II (mammalian)
- L-cysteine + H2O -> pyruvate + hydrogen sulfide + ammonium in the CCO-CYTOSOL. L-Cysteine L-homocysteine-lyase (deaminating) (EC 4.4.1.1, 4.4.1.28), encoded by MCA1021.

superpathway of pyridoxal 5'-phosphate biosynthesis and salvage
- 4-phosphooxy-L-threonine + 2-oxoglutarate -> (3R)-3-hydroxy-2-oxo-4 phosphooxybutanoate + L-glutamate in the CCO-CYTOSOL. 3-O-phospho-L-serine:2-oxoglutarate aminotransferase (EC 2.6.1.52), encoded by MCA1420.

Entner-Doudoroff shunt
- D-gluconate 6-phosphate -> 2-dehydro-3-deoxy-D-gluconate 6-phosphate + H2O in the CCO-CYTOSOL. 6-Phospho-D-gluconate hydro-lyase (EC 4.2.1.12), encoded by MCA0037.
- 2-dehydro-3-deoxy-D-gluconate 6-phosphate -> D-glyceraldehyde 3-phosphate + pyruvate in the CCO-CYTOSOL. 2-dehydro-3-deoxy-D-gluconate-6-phosphate (EC 4.1.2.14, 4.1.2.55), encoded by MCA0038.

Thiamine metabolism
- thiamine diphosphate + H2O -> H+ + thiamine phosphate + phosphate in the CCO-CYTOSOL. Thiamin diphosphate phosphohydrolase (EC 3.6.1.-), encoded by MCA1653.

pentose phosphate pathway (non-oxidative branch)
- D-sedoheptulose 7-phosphate + D-glyceraldehyde 3-phosphate <-> beta-D-fructofuranose 6-phosphate + D-erythrose 4-phosphate in the CCO-CYTOSOL. Sedoheptulose-7-phosphate:D-glyceraldehyde-3-phosphate (EC 2.2.1.2), encoded by MCA3045.

L-arginine degradation V (arginine deiminase pathway)
- L-ornithine + carbamoyl phosphate <-> H+ + L-citrulline + phosphate in the CCO-CYTOSOL. Carbamoyl-phosphate:L-ornithine carbamoyltransferase (EC 2.1.3.3), no gene assigned.

Stilbene, coumarine and lignin biosynthesis
- cis-coumarinic acid-beta-D-glucoside + H2O <-> coumarinate + D-glucose in the CCO-CYTOSOL. Beta-D-Glucosyl-2-coumarinate glucohydrolase (EC 3.2.1.21), encoded by MCA1578.

superpathway of L-methionine biosynthesis (by sulfhydrylation)
- sulfite + 3 NADPH + 5 H+ -> hydrogen sulfide + 3 NADP+ + 3 H2O in the CCO-CYTOSOL. hydrogen-sulfide:NADP+ oxidoreductase (EC 1.8.1.2), encoded by MCA2059 or MCA0431.

2-oxobutanoate degradation I
- 2-oxobutanoate + CoA + NAD+ -> propanoyl-CoA + CO2 + NADH in the CCO-CYTOSOL. 2-Oxobutanoate dehydrogenase, cytosolic (EC 1.2.1.25), encoded by MCA3002 and MCA3001 and MCA3000.

histamine biosynthesis
- L-histidine + H+ -> histamine + CO2 in the CCO-CYTOSOL. L-Histidine carboxy-lyase (EC 4.1.1.22), encoded by MCA2307.

pyrimidine deoxyribonucleosides degradation
- phosphate + thymidine -> 2-deoxy-alpha-D-ribose 1-phosphate + thymine in the CCO-CYTOSOL. Thymidine:orthophosphate deoxyribosyltransferase (EC 2.4.2.2, 2.4.2.4), encoded by MCA1717.
- 2'-deoxyuridine + phosphate -> 2-deoxy-alpha-D-ribose 1-phosphate + uracil in the CCO-CYTOSOL. deoxyuridine:orthophosphate 2-deoxy-D-ribosyltransferase (EC 2.4.2.2, 2.4.2.3), encoded by MCA1717.

4-hydroxyphenylacetate degradation
- succinate + NADPH + 2 H+ -> succinate semialdehyde + NADP+ + H2O in the CCO-CYTOSOL. Succinate-semialdehyde:NADP+ oxidoreductase (EC 1.2.1.79), encoded by MCA1756.

superpathway of 4-aminobutanoate degradation
- succinate + NADH + 2 H+ -> succinate semialdehyde + H2O + NAD+ in the CCO-CYTOSOL. Succinate-semialdehyde:NAD+ oxidoreductase (EC 1.2.1.24), encoded by MCA1756.

Transport, ABC system
- ATP [CCO-CYTOSOL] + H2O [CCO-CYTOSOL] + urea [CCO-PERIPLASM] -> ADP [CCO-CYTOSOL] + H+ [CCO-CYTOSOL] + phosphate [CCO-CYTOSOL] + urea [CCO-CYTOSOL]. Urea transport via ABC system (periplasm), encoded by MCA1662.

botryococcenes and methylated squalene biosynthesis
- presqualene diphosphate + NADPH + H+ -> squalene + diphosphate + NADP+ in the CCO-CYTOSOL. Presqualene diphosphate:farnesyl-diphosphate farnesyltransferase (EC 1.3.1.96), encoded by MCA0813.

indole-3-acetate biosynthesis V (bacteria and fungi)
- (indol-3-yl)acetonitrile + 2 H2O -> (indol-3-yl)acetate + ammonium in the CCO-CYTOSOL. 3-Indoleacetonitrile aminohydrolase (EC 3.5.5.1), encoded by MCA0381.

diploterol and cycloartenol biosynthesis
- squalene + H2O -> hopan-22-ol in the CCO-CYTOSOL. squalene mutase (cyclizing) (EC 4.2.1.129), encoded by MCA0812.

superpathway of L-cysteine biosynthesis (fungi)
- L-cystathionine + H2O -> L-homocysteine + pyruvate + ammonium in the CCO-CYTOSOL. Beta-cystathionase (EC 4.4.1.13), encoded by MCA1021.

Sesquiterpenoid and triterpenoid biosynthesis
- squalene -> hop-22(29)-ene in the CCO-CYTOSOL. 5.4.99.17-RXN, encoded by MCA0812.

Phenylalanine metabolism
- L-phenylalanine + pyruvate <-> 3-phenyl-2-oxopropanoate + L-alanine in the CCO-CYTOSOL. 2.6.1.58-RXN, encoded by MCA2202 or MCA1417 or MCA1113.

L-serine biosynthesis II
- pyruvate + L-serine <-> L-alanine + 3-hydroxypyruvate in the CCO-CYTOSOL. L-Serine:pyruvate aminotransferase (EC 2.6.1.51), encoded by MCA1406.

superpathway of coenzyme A biosynthesis I (bacteria)
- H+ + L-aspartate -> beta-alanine + CO2 in the CCO-CYTOSOL. L-Aspartate 1-carboxy-lyase (EC 4.1.1.11), encoded by MCA2316.

spermidine biosynthesis I
- H+ + spermidine + S-methyl-5'-thioadenosine -> putrescine + S-adenosyl 3-(methylsulfanyl)propylamine in the CCO-CYTOSOL. S-Adenosylmethioninamine:putrescine 3-aminopropyltransferase (EC 2.5.1.16), encoded by MCA2046 or MCA1034.

heme a biosynthesis
- protoheme + (2E,6E)-farnesyl diphosphate + H2O -> ferroheme o + diphosphate in the CCO-CYTOSOL. rxn05120 (EC 2.5.1.141), encoded by MCA0062.

anaerobic aromatic compound degradation (Thauera aromatica)
- phenylacetyl-CoA + AMP + diphosphate -> phenylacetate + ATP + CoA in the CCO-CYTOSOL. Phenylacetate:CoA ligase (EC 6.2.1.30), encoded by MCA1132.